toluene degradation V (aerobic) (via toluene-cis-diol) in an organism or community that the file does not name
Subsystem of metacyc_16_0_correct_with_REVERSE (sthiele/pyasp), a genome-scale metabolic model of an organism or community that the file does not name. It holds 4 reactions.
The model file names no subsystems; reactions are grouped by the subsystem or pathway that their identifiers have in BiGG, VMH, KEGG or MetaCyc, so a group may be only a fragment of its pathway.

1. RXN-11218
   3-methylcatechol: C7H8O2 + oxygen: O2 <-> 2-hydroxy-6-oxohepta-2,4-dienoate: C7H7O4 + H+: H  (CCO-CYTOSOL)

2. toluene,NADH:oxygen oxidoreductase (1,2-hydroxylating)
   toluene: C7H8 + oxygen: O2 + NADH: C21H27N7O14P2 + H+: H -> toluene-cis-1,2-dihydrodiol: C7H10O2 + NAD+: C21H26N7O14P2  (CCO-CYTOSOL)

3. Toluene-cis-1,2-dihydrodiol:NAD+ oxidoreductase
   NAD+: C21H26N7O14P2 + toluene-cis-1,2-dihydrodiol: C7H10O2 -> H+: H + NADH: C21H27N7O14P2 + 3-methylcatechol: C7H8O2  (CCO-CYTOSOL)

4. 3-Methylcatechol:oxygen 2,3-oxidoreductase(decyclizing)
   3-methylcatechol: C7H8O2 + oxygen: O2 -> H+: H + cis,cis-2-hydroxy-6-oxohepta-2,4-dienoate: C7H7O4  (CCO-CYTOSOL)